AGORA2 Klebsiella pneumoniae UHKPC24: Benzoate degradation
Organism: Klebsiella pneumoniae UHKPC24
19 reactions and 27 genes.
Reactions are grouped by the subsystem they have in other AGORA2 strains.

- Muconolactone <-> 5-Oxo-4,5-dihydrofuran-2-acetate in the cytoplasm. 2-Oxo-2,5-dihydrofuran-5-acetate delta3-delat2-isomerase (EC 5.3.3.4), encoded by HK35_RS08420.
- 5-Oxo-4,5-dihydrofuran-2-acetate + H2O -> 3-Oxoadipate + H+ in the cytoplasm. 3-oxoadipate enol-lactone hydrolase (EC 3.1.1.24), encoded by HK35_RS15785.
- 2-Hydroxymuconate <-> 4-Oxalocrotonate in the cytoplasm. 4-oxalocrotonate tautomerase (EC 5.3.2.6), encoded by HK35_RS25380.
- Protocatechuate + O2 -> 3-Carboxy-cis,cis-muconate + 2 H+ in the cytoplasm. protocatechuate 3,4-dioxygenase (EC 1.13.11.3), encoded by HK35_RS08800 or HK35_RS08795.
- 2-Carboxy-2,5-dihydro-5-oxofuran-2-acetate <-> 3-Carboxy-cis,cis-muconate + H+ in the cytoplasm. 2-Carboxy-2,5-dihydro-5-oxofuran-2-acetate lyase (decyclizing) (EC 5.5.1.2), encoded by HK35_RS15790 or WP_071532361.1.
- benzoate + H+ + NADH + O2 -> cis-1,2-dihydroxycyclohexa-3,5-diene-1-carboxylate + NAD+ in the cytoplasm. benzoate 1,2-dioxygenase (EC 1.14.12.10), encoded by HK35_RS08405 or HK35_RS08410 or WP_004151769.1.
- cis-1,2-dihydroxycyclohexa-3,5-diene-1-carboxylate + NAD+ -> Catechol + CO2 + H+ + NADH in the cytoplasm. 1,2-dihydrodihydroxybenzoate dehydrogenase (EC 1.3.1.25), encoded by HK35_RS08395 or WP_002893888.1.
- Catechol + O2 -> cis,cis-Muconate + H+ in the cytoplasm. catechol 1,2-dioxygenase (EC 1.13.11.1), encoded by HK35_RS08415 or WP_002906469.1 or WP_002906469.1 or HK35_RS08415.
- cis,cis-Muconate + H+ <-> mucolactone in the cytoplasm. muconate cycloisomerase (EC 5.5.1.1), encoded by HK35_RS08425 or WP_004151233.1.
- benzoate + H+ + NADPH + O2 -> cis-1,2-dihydroxycyclohexa-3,5-diene-1-carboxylate + NADP+ in the cytoplasm. Benzoate 1,2-dioxygenase, NADP (EC 1.14.12.10), encoded by HK35_RS08405 or HK35_RS08410 or WP_004151769.1.
- H+ + NADH + O2 + Toluate -> cis-1,2-Dihydroxy-4-methylcyclohexa-3,5-diene-1-carboxylate + NAD+ in the cytoplasm. benzoate 1,2-dioxygenase, encoded by HK35_RS01450.
- Benzoylformate + H+ <-> Benzaldehyde + CO2 in the cytoplasm. benzoylformate carboxy-lyase, encoded by HK35_RS01460 or HK35_RS24885.
- benzoate + H+ + NADH + O2 -> 1,2-Dihydroxycyclohexa-3,5-diene-1-carboxylate + NAD+ in the cytoplasm. benzoate,NADH:oxygen oxidoreductase (1,2-hydroxylating), encoded by WP_004151769.1.
- H+ + m-toluate + NADH + O2 -> 1,6-Dihydroxy-5-methylcyclohexa-2,4-dienecarboxylate + NAD+ in the cytoplasm. benzoate 1,2-dioxygenase, encoded by HK35_RS01450.
- 4-Carboxy-2-hydroxymuconate semialdehyde + H2O <-> 4-Carboxy-2-oxo-4-pentenoate + Formate + H+ in the cytoplasm. 4-Carboxy-2-hydroxymuconate semialdehyde Hydrolase, encoded by HK35_RS06260.
- 2-Carboxy-2,5-dihydro-5-oxofuran-2-acetate + H+ -> 5-Oxo-4,5-dihydrofuran-2-acetate + CO2 in the cytoplasm. 4-carboxymuconolactone decarboxylase (EC 4.1.1.44), encoded by HK35_RS15225 or HK35_RS15780 or WP_002882947.1 or HK35_RS24260 or WP_004143067.1 or WP_002916291.1 or HK35_RS05635.
- 3-Chlorocatechol + O2 <-> 2-Chloro-cis,cis-muconate + 2 H+ in the cytoplasm. catechol:oxygen 1,2-oxidoreductase, encoded by HK35_RS08415 or WP_002906469.1.
- O2 + 3,4,6-Trichlorocatechol <-> 2 H+ + 2,3,5-Trichloro-cis,cis-muconate in the cytoplasm. catechol:oxygen 1,2-oxidoreductase, encoded by HK35_RS08415 or WP_002906469.1.
- 4-Chlorocatechol + O2 <-> 3-Chloro-cis,cis-muconate + 2 H+ in the cytoplasm. catechol 1,2-dioxygenase, encoded by HK35_RS08415 or WP_002906469.1.